One subsystem of Lactobacillus plantarum strain 299v (Tjmoutinho/Lactobacillus), a genome-scale metabolic model of Lactiplantibacillus plantarum: 8 reactions and 10 genes.
The model file names no subsystems; reactions are grouped by the subsystem or pathway that their identifiers have in BiGG, VMH, KEGG or MetaCyc, so a group may be only a fragment of its pathway.

reaction | equation | compartment | EC | gene rule | PMID
Nicotinamide amidohydrolase | H2O + Nicotinamide -> NH3 + Niacin | cytosol | 3.5.1.19, 3.5.1.4 | 1590_._349_._peg_._1398 | -
Nicotinate D-ribonucleotide:diphosphate phosphoribosyltransferase | PPi + Nicotinate ribonucleotide <-> PRPP + Niacin | cytosol | 2.4.2.11 | 1590_._349_._peg_._1226 or 1590_._349_._peg_._1268 or 1590_._349_._peg_._3220 | -
Nicotinate-nucleotide:pyrophosphate phosphoribosyltransferase (carboxylating) | H+ + PRPP + Quinolinate -> CO2 + PPi + Nicotinate ribonucleotide | cytosol | 2.4.2.19 | 1590_._349_._peg_._2359 | -
ATP:nicotinamide-nucleotide adenylyltransferase | ATP + Nicotinate ribonucleotide <-> PPi + Deamido-NAD | cytosol | 2.7.7.1, 2.7.7.18 | 1590_._349_._peg_._253 or 1590_._349_._peg_._253 | -
deamido-NAD+:ammonia ligase (AMP-forming) | ATP + NH3 + Deamido-NAD -> NAD + PPi + AMP + 2 H+ | cytosol | 6.3.1.5, 6.3.5.1 | 1590_._349_._peg_._1225 | -
ATP:N-ribosylnicotinamide 5'-phosphotransferase | ATP + N-Ribosylnicotinamide <-> ADP + H+ + Nicotinamide ribonucleotide | cytosol | 2.7.1.22 | 1590_._349_._peg_._2566 or 1590_._349_._peg_._522 | -
ATP:nicotinamide-nucleotide adenylyltransferase | ATP + Nicotinamide ribonucleotide <-> NAD + PPi | cytosol | 2.7.7.1, 2.7.7.18 | 1590_._349_._peg_._253 | -
ATP:NAD+ 2'-phosphotransferase | ATP + NAD <-> NADP + ADP + H+ | cytosol | 2.7.1.23 | 1590_._349_._peg_._295 | -

Genes: 1590_._349_._peg_._2359, 1590_._349_._peg_._1398, 1590_._349_._peg_._253, 1590_._349_._peg_._1226, 1590_._349_._peg_._1268, 1590_._349_._peg_._3220, 1590_._349_._peg_._2566, 1590_._349_._peg_._522, 1590_._349_._peg_._295, 1590_._349_._peg_._1225

Subsystem: Nicotinate and nicotinamide metabolism